TCA cycle VII (acetate-producers) in an organism or community that the file does not name
Subsystem of output_orthofinder_from_IAI1 (PaulineGHG/aucomana), a genome-scale metabolic model of an organism or community that the file does not name. It holds 7 reactions and 13 genes.

1. fumarate hydratase (fumarase C),aerobic Class II (FUMHYDR-RXN)
   (S)-malate <-> H2O + fumarate  (cytosol)
   Genes: (EcHS_A1687) or (EcHS_A4363) or (EcHS_A1686)

2. fumarate reductase (anaerobic) (RXN-14971)
   an electron-transfer quinone + succinate <-> an electron-transfer quinol + fumarate  (cytosol)
   Genes: (EcHS_A4397) or (EcHS_A4398) or (EcHS_A0772) or (EcHS_A0771)

3. malate dehydrogenase, FAD/NAD(P)-binding domain (MALATE-DEHYDROGENASE-ACCEPTOR-RXN)
   an electron-transfer quinone + (S)-malate <-> an electron-transfer quinol + oxaloacetate  (cytosol)
   Genes: EcHS_A2349

4. 2-methylcitrate synthase (CITSYN-RXN)
   acetyl-CoA + H2O + oxaloacetate -> citrate + coenzyme A + H+  (cytosol)
   Genes: (EcHS_A0398) or (EcHS_A0768)

5. aconitate hydratase 1 (ACONITATEDEHYDR-RXN)
   citrate <-> cis-aconitate + H2O  (cytosol)
   Genes: (EcHS_A1387) or (EcHS_A0122)

6. cis-aconitate hydratase (ACONITATEHYDR-RXN)
   cis-aconitate + H2O <-> D-threo-isocitrate  (cytosol)
   Genes: (EcHS_A1387) or (EcHS_A0122)

7. isocitrate dehydrogenase, specific for NADP+; e14 prophage (ISOCITDEH-RXN)
   D-threo-isocitrate + NADP+ <-> 2-oxoglutarate + CO2 + NADPH  (cytosol)
   Genes: EcHS_A1256

Genes: EcHS_A1387, EcHS_A0122, EcHS_A0398, EcHS_A0768, EcHS_A1687, EcHS_A4363, EcHS_A1686, EcHS_A1256, EcHS_A2349, EcHS_A4397, EcHS_A4398, EcHS_A0772, EcHS_A0771